Monoterpenoid biosynthesis in Faucicola osloensis
Subsystem of 34062.31 (emmamglass/PATHGENN), a genome-scale metabolic model of Faucicola osloensis. It holds 3 reactions and 1 gene.
The model file names no subsystems; reactions are grouped by the subsystem or pathway that their identifiers have in BiGG, VMH, KEGG or MetaCyc, so a group may be only a fragment of its pathway.

1. (-)-Limonene,NADPH:oxygen oxidoreductase (6-hydroxylating), EC 1.14.13.48
   NADPH + O2 + H+ + Limonene => (-)-trans-Carveol + H2O + NADP  (cytosol)
   Genes: ag:AAC25032

2. Carveol Dehydrogenase, EC 1.1.1.243
   NADP + (-)-trans-Carveol <=> Carvol + NADPH + H+  (cytosol)
   Genes: ag:AAC25032

3. (-)-Limonene,NADPH:oxygen oxidoreductase (7-hydroxylating), EC 1.14.13.49
   NADPH + O2 + H+ + Limonene => Perillyl alcohol + H2O + NADP  (cytosol)
   Genes: ag:AAC25032